iEKO11_1354 (pascalaldo/bigg_models_data): Folate Metabolism
Organism: an organism or community that the file does not name
9 reactions and 10 genes.
The model file names no subsystems; reactions are grouped by the subsystem or pathway that their identifiers have in BiGG, VMH, KEGG or MetaCyc, so a group may be only a fragment of its pathway.

1. Glycolaldehyde dehydrogenase (GCALDD), EC 1.2.1.21
   Glycolaldehyde + H2O + NAD+ -> Glycolate + 2 H+ + NADH  (cytosol)
   Genes: EKO11_2403

2. Aminomethyltransferase (FOMETRi), EC 2.1.2.10
   5-Formyltetrahydrofolate + H+ -> H2O + 5,10-Methenyltetrahydrofolate  (cytosol)
   Genes: EKO11_0820

3. methenyltetrahydrofolate cyclohydrolase (MTHFC), EC 1.5.1.15, 3.5.4.9
   H2O + 5,10-Methenyltetrahydrofolate <-> 10-Formyltetrahydrofolate + H+  (cytosol)
   Genes: EKO11_3318

4. formyltetrahydrofolate deformylase (FTHFD), EC 3.5.1.10
   10-Formyltetrahydrofolate + H2O -> Formate + H+ + 5,6,7,8-Tetrahydrofolate  (cytosol)
   Genes: EKO11_2620

5. formate-tetrahydrofolate ligase (FTHFLi), EC 6.3.4.3
   ATP + Formate + 5,6,7,8-Tetrahydrofolate -> 10-Formyltetrahydrofolate + ADP + Phosphate  (cytosol)

6. Glycine Cleavage System (GLYCL), EC 1.4.4.2, 1.8.1.4, 2.1.2.10
   Glycine + NAD+ + 5,6,7,8-Tetrahydrofolate -> CO2 + 5,10-Methylenetetrahydrofolate + NADH + Ammonium  (cytosol)
   Genes: EKO11_0827 and EKO11_0828 and EKO11_0826 and EKO11_3800

7. methylenetetrahydrofolate dehydrogenase (NADP) (MTHFD), EC 1.5.1.5
   5,10-Methylenetetrahydrofolate + NADP+ <-> 5,10-Methenyltetrahydrofolate + NADPH  (cytosol)
   Genes: EKO11_3318

8. Tetrahydrofolate aminomethyltransferase (THFAT), EC 2.1.2.10
   H2O + 5,10-Methenyltetrahydrofolate -> 5-Formyltetrahydrofolate + H+  (cytosol)
   Genes: EKO11_1182

9. 5,10-methylenetetrahydrofolate reductase (NADH) (MTHFR2), EC 1.5.1.20
   2 H+ + 5,10-Methylenetetrahydrofolate + NADH -> 5-Methyltetrahydrofolate + NAD+  (cytosol)
   Genes: EKO11_4370